One subsystem of AGORA2 Pseudomonas aeruginosa LESB58, a genome-scale metabolic model of Pseudomonas aeruginosa LESB58, version 2.01: 38 reactions and 43 genes.
Reactions are grouped by the subsystem they have in other AGORA2 strains.

1. dTDP-4-amino-4,6-dideoxy-D-glucose ammonia-lyase(dTDP-3-oxo-4,6-dideoxy-D-glucose-forming)
   dTDP-4-amino-4,6-dideoxy-D-galactose ⇌ dTDP-3-oxo-4,6-dideoxy-D-glucose + Ammonium  (cytoplasm)
   Genes: WP_003116180.1 or PLES_RS27255 or WP_003118294.1 or PLES_RS05780

2. R07384
   CMP + 2 H+ + Plasmenylethanolamine ⇌ 1-Alkenyl-2-acylglycerol + CDP-ethanolamine(1-)  (cytoplasm)
   Genes: WP_003094129.1 or PLES_RS24665
   MetaNetX MNXR17268

3. Plasmenylethanolamine ethanolamine phosphohydrolase
   H2O + Plasmenylethanolamine ⇌ 1-Alkenyl-2-acylglycerol + O-phosphonatoethanaminium(1-)  (cytoplasm)
   Genes: PLES_RS23045 or PLES_RS09050
   MetaNetX MNXR17265

4. Ethanolamine ammonia-lyase, EC 4.3.1.7
   Ethanolamine → Acetaldehyde + Ammonium  (cytoplasm)
   Genes: PLES_RS04980 or WP_003114907.1 or PLES_RS04975 or WP_003090442.1 or WP_012613756.1 or PLES_RS07870 or PLES_RS12860 or WP_012613755.1
   Rhea 15316; KEGG R00749; MetaNetX MNXR97968

5. Ethanolamine phosphorylase, EC 4.99.1.-
   Ethanolamine + phosphate → (2-Aminoethyl)phosphonate + Hydrogen peroxide  (cytoplasm)
   Genes: PLES_RS12950
   MetaNetX MNXR15609

6. glucosamine-1-phosphate N-acetyltransferase, EC 2.3.1.157
   Acetyl-CoA + D-Glucosamine 1-phosphate → N-Acetyl-D-glucosamine 1-phosphate + CoA + H+  (cytoplasm)
   Genes: 557722.4.6117_5_4.peg
   MetaNetX MNXR2417

7. glutamine synthetase (uaaAgld), EC 6.3.1.2
   ATP + Ammonium + Undecaprenyl-diphospho-N-acetylmuramoyl-(N-acetylglucosamine)-L-alanyl-D-glutamyl-L-lysyl-D-alanyl-D-alanine → ADP + H+ + phosphate + Undecaprenyl-diphospho-N-acetylmuramoyl-(N-acetylglucosamine)-L-alanyl-D-glutaminyl-L-lysyl-D-alanyl-D-alanine  (cytoplasm)
   Genes: PLES_RS28325
   MetaNetX MNXR83019

8. Hexadecanoyl(palmitoyl)-glycerol-3-phosphate O-acyltransferase
   Glycerol 3-phosphate + fa6coa,Iso-C16:0 CoA Isohexadecanoyl-CoA ⇌ 1-hexadecanoyl-sn-glycerol 3-phosphate + CoA  (cytoplasm)
   Genes: PLES_RS06765 or WP_003085061.1 or (PLES_RS10850 and PLES_RS02960)
   MetaNetX MNXR80496

9. phosphoglucosamine mutase, EC 5.4.2.10
   D-Glucosamine 1-phosphate ⇌ D-Glucosamine 6-phosphate  (cytoplasm)
   Genes: 557722.4.5275_3.peg
   MetaNetX MNXR4183

10. Stearoyl-glycerol-3-phosphate O-acyltransferase
   Glycerol 3-phosphate + Stearoyl-CoA (n-C18:0CoA) → 1-octadecanoyl-sn-glycerol 3-phosphate + CoA  (cytoplasm)
   Genes: WP_003085061.1 or PLES_RS06765 or (PLES_RS10850 and PLES_RS02960)
   MetaNetX MNXR92341

11. Tetradecanoyl-CoA(myristoyl)-glycerol-3-phosphate O-acyltransferase
   Glycerol 3-phosphate + Tetradecanoyl-CoA (n-C14:0CoA) ⇌ 1-tetradecanoyl-sn-glycerol 3-phosphate + CoA  (cytoplasm)
   Genes: WP_003085061.1 or PLES_RS06765 or (PLES_RS10850 and PLES_RS02960)
   MetaNetX MNXR28660

12. DTDP-4-Dehydrorhamnose 3, 5-Epimerase, EC 5.1.3.13
   dTDP-4-dehydro-6-deoxy-alpha-D-glucose(2-) → dTDP-4-dehydro-6-deoxy-L-mannose(2-)  (cytoplasm)
   Genes: WP_003096184.1 or PLES_RS28575
   MetaNetX MNXR74752

13. myristoyl-lipoteichoic acid synthesis (n=24), linked, N-acetylglucosamine substituted, EC 2.7.8.-
   Myristoyllipoteichoic acid (n=24), linked, unsubstituted + 24 UDP-N-acetyl-alpha-D-glucosamine(2-) ⇌ 24 H+ + Myristoyllipoteichoic acid (n=24), linked, N-acetyl-D-glucosamine + 24 UDP  (cytoplasm)
   Genes: PLES_RS09935
   MetaNetX MNXR67455

14. palmitoyl-lipoteichoic acid synthesis (n=24), linked, N-acetylglucosamine substituted, EC 2.7.8.-
   Palmitoyllipoteichoic acid (n=24), linked, unsubstituted + 24 UDP-N-acetyl-alpha-D-glucosamine(2-) ⇌ 24 H+ + Palmitoyllipoteichoic acid (n=24), linked, N-acetyl-D-glucosamine + 24 UDP  (cytoplasm)
   Genes: PLES_RS09935
   MetaNetX MNXR67454

15. stearoyl-lipoteichoic acid synthesis (n=24), linked, N-acetylglucosamine substituted, EC 2.7.8.-
   Stearoyllipoteichoic acid (n=24), linked, unsubstituted + 24 UDP-N-acetyl-alpha-D-glucosamine(2-) ⇌ 24 H+ + Stearoyllipoteichoic acid (n=24), linked, N-acetyl-D-glucosamine + 24 UDP  (cytoplasm)
   Genes: PLES_RS09935
   MetaNetX MNXR67456

16. anteisopentadecanoyl-lipoteichoic acid synthesis (n=24), linked, N-acetylglucosamine substituted, EC 2.7.8.-
   Anteisopentadecanoyllipoteichoic acid (n=24), linked, unsubstituted + 24 UDP-N-acetyl-alpha-D-glucosamine(2-) ⇌ Anteisopentadecanoyllipoteichoic acid (n=24), linked, N-acetyl-D-glucosamine + 24 H+ + 24 UDP  (cytoplasm)
   Genes: PLES_RS09935
   MetaNetX MNXR67461

17. anteisoheptadecanoyl-lipoteichoic acid synthesis (n=24), linked, N-acetylglucosamine substituted, EC 2.7.8.-
   Anteisoheptadecanoyllipoteichoic acid (n=24), linked, unsubstituted + 24 UDP-N-acetyl-alpha-D-glucosamine(2-) ⇌ Anteisoheptadecanoyllipoteichoic acid (n=24), linked, N-acetyl-D-glucosamine + 24 H+ + 24 UDP  (cytoplasm)
   Genes: PLES_RS09935
   MetaNetX MNXR67458

18. isotetradecanoyl-lipoteichoic acid synthesis (n=24), linked, N-acetylglucosamine substituted, EC 2.7.8.-
   Isotetradecanoyllipoteichoic acid (n=24), linked, unsubstituted + 24 UDP-N-acetyl-alpha-D-glucosamine(2-) ⇌ 24 H+ + Isotetradecanoyllipoteichoic acid (n=24), linked, N-acetyl-D-glucosamine + 24 UDP  (cytoplasm)
   Genes: PLES_RS09935
   MetaNetX MNXR67459

19. isopentadecanoyl-lipoteichoic acid synthesis (n=24), linked, N-acetylglucosamine substituted, EC 2.7.8.-
   Isopentadecanoyllipoteichoic acid (n=24), linked, unsubstituted + 24 UDP-N-acetyl-alpha-D-glucosamine(2-) ⇌ 24 H+ + Isopentadecanoyllipoteichoic acid (n=24), linked, N-acetyl-D-glucosamine + 24 UDP  (cytoplasm)
   Genes: PLES_RS09935
   MetaNetX MNXR67460

20. isohexadecanoyl-lipoteichoic acid synthesis (n=24), linked, N-acetylglucosamine substituted, EC 2.7.8.-
   Isohexadecanoyllipoteichoic acid (n=24), linked, unsubstituted + 24 UDP-N-acetyl-alpha-D-glucosamine(2-) ⇌ 24 H+ + Isohexadecanoyllipoteichoic acid (n=24), linked, N-acetyl-D-glucosamine + 24 UDP  (cytoplasm)
   Genes: PLES_RS09935
   MetaNetX MNXR67462

21. isoheptadecanoyl-lipoteichoic acid synthesis (n=24), linked, N-acetylglucosamine substituted, EC 2.7.8.-
   Isoheptadecanoyllipoteichoic acid (n=24), linked, unsubstituted + 24 UDP-N-acetyl-alpha-D-glucosamine(2-) ⇌ 24 H+ + Isoheptadecanoyllipoteichoic acid (n=24), linked, N-acetyl-D-glucosamine + 24 UDP  (cytoplasm)
   Genes: PLES_RS09935
   MetaNetX MNXR67457

22. UDP-N-acetylenolpyruvoylglucosamine reductase, EC 1.1.1.158
   H+ + NADPH + UDP-N-acetyl-3-O-(1-carboxyvinyl)-D-glucosamine → NADP+ + UDP-N-acetylmuramate  (cytoplasm)
   Genes: PLES_RS10810 or WP_003124431.1
   MetaNetX MNXR55988

23. UDP-N-acetylmuramoyl-L-alanine synthetase, EC 6.3.2.8
   L-alanine + ATP + UDP-N-acetylmuramate → ADP + H+ + phosphate + UDP-N-acetylmuramoyl-L-alanine  (cytoplasm)
   Genes: PLES_RS24645
   MetaNetX MNXR55986

24. UDP-N-acetylmuramoyl-L-alanyl-D-glutamate synthetase, EC 6.3.2.9
   ATP + D-Glutamate + UDP-N-acetylmuramoyl-L-alanine → ADP + H+ + phosphate + UDP-N-acetylmuramoyl-L-alanyl-D-glutamate  (cytoplasm)
   Genes: PLES_RS24660 or WP_012614520.1
   MetaNetX MNXR5205

25. UDP-N-acetylmuramoyl-L-alanyl-D-glutamate:L-lysine ligase
   ATP + L-lysine + UDP-N-acetylmuramoyl-L-alanyl-D-glutamate ⇌ ADP + H+ + phosphate + UDP-N-acetylmuramoyl-L-alanyl-alpha-D-glutamyl-L-lysine  (cytoplasm)
   Genes: PLES_RS28900 or WP_003146563.1

26. UDP-N-acetylmuramoyl-L-alanyl-D-glutamyl-meso-2,6-diaminopimelate synthetase, EC 6.3.2.13
   meso-2,6-Diaminoheptanedioate + ATP + UDP-N-acetylmuramoyl-L-alanyl-D-glutamate → ADP + H+ + phosphate + UDP-N-acetylmuramoyl-L-alanyl-D-gamma-glutamyl-meso-2,6-diaminopimelate  (cytoplasm)
   Genes: PLES_RS24675
   MetaNetX MNXR5186

27. UDP-N-acetylmuramoyl-L-alanyl-D-glutamyl-meso-2,6-diaminopimeloyl-D-alanyl-D-alanine synthetase, EC 6.3.2.15
   D-Alanyl-D-alanine + ATP + UDP-N-acetylmuramoyl-L-alanyl-D-gamma-glutamyl-meso-2,6-diaminopimelate → ADP + H+ + phosphate + UDP-N-acetylmuramoyl-L-alanyl-D-glutamyl-meso-2,6-diaminopimeloyl-D-alanyl-D-alanine  (cytoplasm)
   MetaNetX MNXR5251

28. phospho-N-acetylmuramoyl-pentapeptide-transferase (meso-2,6-diaminopimelate), EC 2.7.8.13
   Undecaprenyl phosphate + UDP-N-acetylmuramoyl-L-alanyl-D-glutamyl-meso-2,6-diaminopimeloyl-D-alanyl-D-alanine → Undecaprenyl-diphospho-N-acetylmuramoyl-L-alanyl-D-glutamyl-meso-2,6-diaminopimeloyl-D-alanyl-D-alanine + UMP  (cytoplasm)
   Genes: WP_003094129.1 or PLES_RS24665
   MetaNetX MNXR4101

29. UDP-N-acetylglucosamine-N-acetylmuramyl-(pentapeptide)pyrophosphoryl-undecaprenol N-acetylglucosamine transferase, EC 2.4.1.227
   UDP-N-acetyl-alpha-D-glucosamine(2-) + Undecaprenyl-diphospho-N-acetylmuramoyl-L-alanyl-D-glutamyl-meso-2,6-diaminopimeloyl-D-alanyl-D-alanine → H+ + Undecaprenyl-diphospho-N-acetylmuramoyl-(N-acetylglucosamine)-L-ala-D-glu-meso-2,6-diaminopimeloyl-D-ala-D-ala + UDP  (cytoplasm)
   Genes: WP_003103107.1 or PLES_RS24650
   MetaNetX MNXR55985

30. glutamine synthetase (uaagmda), EC 6.3.1.2
   ATP + Ammonium + Undecaprenyl-diphospho-N-acetylmuramoyl-(N-acetylglucosamine)-L-ala-D-glu-meso-2,6-diaminopimeloyl-D-ala-D-ala → ADP + H+ + phosphate + Undecaprenyl-diphospho-N-acetylmuramoyl-(N-acetylglucosamine)-L-alanyl-D-glutaminyl-meso-2,6-diaminopimeloyl-D-alanyl-D-alanine  (cytoplasm)
   Genes: PLES_RS28325
   MetaNetX MNXR83021

31. Peptidoglycan subunit synthesis
   Peptidoglycan polymer (n-1 subunits) + H+ + Undecaprenyl-diphospho-N-acetylmuramoyl-(N-acetylglucosamine)-L-ala-D-glu-meso-2,6-diaminopimeloyl-D-ala-D-ala → Peptidoglycan polymer (n subunits) + CO2 + Undecaprenyl diphosphate  (cytoplasm)
   Genes: PLES_RS26185 or PLES_RS27960
   MetaNetX MNXR67415

32. undecaprenyl-diphosphatase, EC 3.6.1.27
   H2O + Undecaprenyl diphosphate → H+ + phosphate + Undecaprenyl phosphate  (cytoplasm)
   Genes: PLES_RS17405 or WP_012614242.1
   MetaNetX MNXR55989

33. UDP-N-acetylglucosamine:undecaprenylphosphate N-acetylglucosamine -1-phosphate transferase, EC 2.7.8.33
   UDP-N-acetyl-alpha-D-glucosamine(2-) + Undecaprenyl phosphate → UMP + Undecaprenyl diphospho N-acetyl-glucosamine  (cytoplasm)
   Genes: PLES_RS09935
   MetaNetX MNXR81467

34. phospho-N-acetylmuramoyl-pentapeptide-transferase (gamma-glutamate), EC 2.7.8.13
   UDP-N-acetylmuramoyl-L-alanyl-gamma-D-glutamyl-L-lysyl-D-alanyl-D-alanine + Undecaprenyl phosphate → Undecaprenyl-diphospho-N-acetylmuramoyl-L-alanyl-gamma-D-glutamyl-L-lysyl-D-alanyl-D-alanine + UMP  (cytoplasm)
   Genes: WP_003094129.1 or PLES_RS24665
   MetaNetX MNXR55822

35. UDP-N-acetylglucosamine-N-acetylmuramyl-(pentapeptide)pyrophosphoryl-undecaprenol N-acetylglucosamine transferase, EC 2.4.1.227
   Undecaprenyl-diphospho-N-acetylmuramoyl-L-alanyl-gamma-D-glutamyl-L-lysyl-D-alanyl-D-alanine + UDP-N-acetyl-alpha-D-glucosamine(2-) → H+ + Undecaprenyl-diphospho-N-acetylmuramoyl-(N-acetylglucosamine)-L-alanyl-gamma-D-glutamyl-L-lysyl-D-alanyl-D-alanine + UDP  (cytoplasm)
   Genes: PLES_RS24650 or WP_003103107.1
   MetaNetX MNXR55984

36. glutamine synthetase (uaaGgla), EC 6.3.1.2
   ATP + Ammonium + Undecaprenyl-diphospho-N-acetylmuramoyl-(N-acetylglucosamine)-L-alanyl-gamma-D-glutamyl-L-lysyl-D-alanyl-D-alanine → ADP + H+ + phosphate + Undecaprenyl-diphospho-N-acetylmuramoyl-(N-acetylglucosamine)-L-alanyl-D-isoglutaminyl-L-lysyl-D-alanyl-D-alanine  (cytoplasm)
   Genes: PLES_RS28325
   MetaNetX MNXR83020

37. Undecaprenyl diphosphate synthase, EC 2.5.1.31
   Farnesyl diphosphate + 8 Isopentenyl diphosphate → 8 Diphosphate + Undecaprenyl diphosphate  (cytoplasm)
   Genes: PLES_RS07180
   MetaNetX MNXR55990

38. URFGTT, EC 2.1.1.-
   2-Octaprenyl-6-methoxy-1,4-benzoquinone + S-Adenosyl-L-methionine → 2-Octaprenyl-3-methyl-6-methoxy-1,4-benzoquinone + S-Adenosyl-L-homocysteine + H+  (cytoplasm)
   Genes: 557722.4.5605_13.peg
   MetaNetX MNXR56039

Subsystem: Cell wall biosynthesis